AGORA2 Escherichia coli MP021552 8: Inositol phosphate metabolism
Organism: Escherichia coli MP021552 8
11 reactions and 10 genes.

1. 1-Phosphatidyl-1D-Myo-Inositol-3, 4-Bisphosphate 4-Phosphohydrolase, EC 3.1.3.66
   H2O + 1-phosphatidyl-1D-myo-inositol 3,4-bisphosphate(5-) => 1-phosphatidyl-1D-myo-inositol 3-phosphate(3-) + phosphate  (cytosol)
   Genes: ECMP0215528_RS24025
   Rhea 17196; KEGG R07299

2. Inositol-1, 4, 5-Trisphosphate 3-Kinase
   ATP + 1D-myo-inositol 1,4,5-trisphosphate(6-) => ADP + H+ + 1D-myo-inositol 1,3,4,5-tetrakisphosphate(8-)  (cytosol)
   Genes: WP_000570540.1 or ECMP0215528_RS05310
   MetaNetX MNXR101564

3. Inositol-1, 3, 4, 5-Trisphosphate 5-Phosphatase
   H2O + 1D-myo-inositol 1,3,4,5-tetrakisphosphate(8-) => 1D-myo-inositol 1,3,4-trisphosphate(6-) + phosphate  (cytosol)
   Genes: WP_000589409.1
   MetaNetX MNXR100889

4. Inositol-1, 4, 5-Trisphosphate 5-Phosphatase
   H2O + 1D-myo-inositol 1,4,5-trisphosphate(6-) => (1R,2R,3R,4R,5R,6S)-2,3,5,6-tetrahydroxy-4-(phosphonatooxy)cyclohexyl phosphate + phosphate  (cytosol)
   Genes: WP_000589409.1
   MetaNetX MNXR101565

5. Myo-Inositol 1-Phosphatase, EC 3.1.3.25
   H2O + 1D-myo-inositol 1-phosphate(2-) => myo-inositol + phosphate  (cytosol)
   Genes: ECMP0215528_RS14495
   Rhea 27673; KEGG R01185; MetaNetX MNXR101570

6. Inositol-3, 4-Bisphosphate 4-Phosphatase, EC 3.1.3.66
   H2O + 1D-myo-Inositol 3,4-bisphosphate => 1D-myo-inositol 3-phosphate(2-) + phosphate  (cytosol)
   Genes: ECMP0215528_RS24025
   MetaNetX MNXR100776

7. Myo-Inositol 3-Phosphatase, EC 3.1.3.25
   H2O + 1D-myo-inositol 3-phosphate(2-) => myo-inositol + phosphate  (cytosol)
   Genes: ECMP0215528_RS14495
   Rhea 30742; KEGG R01187; MetaNetX MNXR101574

8. Myo-Inositol 4-Phosphatase, EC 3.1.3.25
   H2O + 1D-myo-inositol 4-phosphate(2-) => myo-inositol + phosphate  (cytosol)
   Genes: ECMP0215528_RS14495
   Rhea 30738; KEGG R01186; MetaNetX MNXR101579

9. myo-Inositol-hexakisphosphate 6-phosphohydrolase
   H2O + myo-inositol hexakisphosphate(12-) <=> myo-inositol 1,3,4,5,6-pentakisphosphate(10-) + phosphate  (cytosol)
   Genes: WP_001132956.1 or ECMP0215528_RS00150

10. Phosphatidylinositol-3,4,5-trisphosphate 3-phosphohydrolase
   H2O + 1-phosphatidyl-1D-myo-inositol 3,4,5-trisphosphate(7-) <=> phosphatidylinositol 4,5-bisphosphate + phosphate  (cytosol)
   Genes: WP_001373932.1

11. ATP:1-phosphatidyl-1D-myo-inositol-4-phosphate 5-phosphotransferase
   ATP + 1-phosphatidyl-1D-myo-inositol 4-phosphate(3-) <=> ADP + H+ + phosphatidylinositol 4,5-bisphosphate  (cytosol)
   Genes: WP_000193393.1 or WP_000818618.1

Genes: ECMP0215528_RS24025, WP_000589409.1, WP_000570540.1, ECMP0215528_RS05310, ECMP0215528_RS14495, WP_001132956.1, ECMP0215528_RS00150, WP_001373932.1, WP_000193393.1, WP_000818618.1